Microbial metabolism in diverse environments - Trypanosoma cruzi
KEGG pathway tcr01120
Organism: Trypanosoma cruzi (Eukaryotes > Protists > Euglenozoa > Kinetoplasts)
Derived from the reference map by orthology, which does not show that the pathway is active here.
Class: Pathway map

## Pentose phosphate pathway (Pentose phosphate cycle) (module M00004, complete in this genome)
(1) beta-D-Glucose 6-phosphate <=> D-Glucono-1,5-lactone 6-phosphate. beta-D-Glucose 6-phosphate + NADP+ <=> D-Glucono-1,5-lactone 6-phosphate + NADPH + H+ (R02736, EC 1.1.1.363, 1.1.1.49). Catalysed by glucose-6-phosphate 1-dehydrogenase: 509287.50. Alternatively: beta-D-Glucose 6-phosphate + NAD+ <=> D-Glucono-1,5-lactone 6-phosphate + NADH + H+ (R10907, EC 1.1.1.363). Catalysed by glucose-6-phosphate 1-dehydrogenase: 509287.50.
(2) D-Glucono-1,5-lactone 6-phosphate <=> 6-Phospho-D-gluconate. D-Glucono-1,5-lactone 6-phosphate + H2O <=> 6-Phospho-D-gluconate (R02035, EC 3.1.1.31). Catalysed by 6-phosphogluconolactonase: 503713.30.
(3) 6-Phospho-D-gluconate <=> D-Ribulose 5-phosphate. 6-Phospho-D-gluconate + NADP+ <=> D-Ribulose 5-phosphate + CO2 + NADPH + H+ (R01528, EC 1.1.1.44). Catalysed by 6-phosphogluconate dehydrogenase: 507011.269, 510663.70. Alternatively: 6-Phospho-D-gluconate + NAD+ <=> D-Ribulose 5-phosphate + CO2 + NADH + H+ (R10221, EC 1.1.1.343). Catalysed by 6-phosphogluconate dehydrogenase: 507011.269, 510663.70.
(4) D-Ribulose 5-phosphate <=> D-Xylulose 5-phosphate (R01529, EC 5.1.3.1). Catalysed by ribulose-phosphate 3-epimerase: 507009.30, 509213.70, 510257.30.
(5) From the product of step 3: D-Ribulose 5-phosphate <=> D-Ribose 5-phosphate. D-Ribose 5-phosphate <=> D-Ribulose 5-phosphate (R01056, EC 5.3.1.6). Catalysed by ribose 5-phosphate isomerase B: 508601.119, 509199.24.
(6) D-Ribose 5-phosphate + D-Xylulose 5-phosphate <=> Sedoheptulose 7-phosphate + D-Glyceraldehyde 3-phosphate. Sedoheptulose 7-phosphate + D-Glyceraldehyde 3-phosphate <=> D-Ribose 5-phosphate + D-Xylulose 5-phosphate (R01641, EC 2.2.1.1). Catalysed by transketolase: 511903.120.
(7) Sedoheptulose 7-phosphate + D-Glyceraldehyde 3-phosphate <=> D-Erythrose 4-phosphate + D-Fructose 6-phosphate (R08575, EC 2.2.1.2). Catalysed by transaldolase: 503477.20, 507889.10.
(8) D-Erythrose 4-phosphate + D-Xylulose 5-phosphate <=> D-Fructose 6-phosphate + D-Glyceraldehyde 3-phosphate. D-Fructose 6-phosphate + D-Glyceraldehyde 3-phosphate <=> D-Erythrose 4-phosphate + D-Xylulose 5-phosphate (R01067, EC 2.2.1.1). Catalysed by transketolase: 511903.120.
(9) D-Fructose 6-phosphate <=> alpha-D-Glucose 6-phosphate. alpha-D-Glucose 6-phosphate <=> D-Fructose 6-phosphate (R13199, EC 5.3.1.9). Catalysed by glucose-6-phosphate isomerase: 506529.508, 510889.221.
(10) alpha-D-Glucose 6-phosphate <=> beta-D-Glucose 6-phosphate (R02739, EC 5.1.3.15, 5.3.1.9). Catalysed by glucose-6-phosphate 1-epimerase: 511003.190; glucose-6-phosphate isomerase: 506529.508, 510889.221.

## Reductive pentose phosphate cycle (Calvin cycle) (module M00165, partly present)
(1) CO2 + D-Ribulose 1,5-bisphosphate <=> 3-Phospho-D-glycerate. Reaction R00024. No gene is listed for this step.
(2) 3-Phospho-D-glycerate <=> 3-Phospho-D-glyceroyl phosphate. ATP + 3-Phospho-D-glycerate <=> ADP + 3-Phospho-D-glyceroyl phosphate (R01512, EC 2.7.2.3). Catalysed by phosphoglycerate kinase: 505999.100, 505999.90, 506835.70, 506945.20, 511419.40, 511419.50.
(3) 3-Phospho-D-glyceroyl phosphate <=> D-Glyceraldehyde 3-phosphate. D-Glyceraldehyde 3-phosphate + Orthophosphate + NAD+ <=> 3-Phospho-D-glyceroyl phosphate + NADH + H+ (R01061, EC 1.2.1.12). Catalysed by glyceraldehyde 3-phosphate dehydrogenase (phosphorylating): 503687.20, 503723.90, 506409.240, 506885.413, 506943.50, 506943.60, 508537.10, 509065.60, 509065.70, 509717.80, 510105.230, 510187.60, 511235.20, 511461.14.
(4) D-Glyceraldehyde 3-phosphate <=> Glycerone phosphate (R01015, EC 5.3.1.1). Catalysed by triosephosphate isomerase (TIM): 508647.200.
(5) D-Glyceraldehyde 3-phosphate + Glycerone phosphate <=> D-Fructose 1,6-bisphosphate. D-Fructose 1,6-bisphosphate <=> Glycerone phosphate + D-Glyceraldehyde 3-phosphate (R01068, EC 4.1.2.13). Catalysed by fructose-bisphosphate aldolase, class I: 504163.40, 504163.50, 510301.10, 510301.20.
(6) D-Fructose 1,6-bisphosphate <=> D-Fructose 6-phosphate. D-Fructose 1,6-bisphosphate + H2O <=> D-Fructose 6-phosphate + Orthophosphate (R00762, EC 3.1.3.11). Catalysed by fructose-1,6-bisphosphatase I: 506649.70, 508351.10.
(7) D-Fructose 6-phosphate + D-Glyceraldehyde 3-phosphate <=> D-Erythrose 4-phosphate + D-Xylulose 5-phosphate. Reaction R01067 (511903.120), as in step 8 of module M00004.
(8) D-Erythrose 4-phosphate + Glycerone phosphate <=> Sedoheptulose 1,7-bisphosphate. Sedoheptulose 1,7-bisphosphate <=> Glycerone phosphate + D-Erythrose 4-phosphate (R01829, EC 4.1.2.13). Catalysed by fructose-bisphosphate aldolase, class I: 504163.40, 504163.50, 510301.10, 510301.20.
(9) From the product of step 7: D-Erythrose 4-phosphate + D-Fructose 6-phosphate <=> Sedoheptulose 7-phosphate + D-Glyceraldehyde 3-phosphate. Reaction R08575 (503477.20, 507889.10), as in step 7 of module M00004.
(10) From the product of step 8: Sedoheptulose 1,7-bisphosphate <=> Sedoheptulose 7-phosphate. Sedoheptulose 1,7-bisphosphate + H2O <=> Sedoheptulose 7-phosphate + Orthophosphate (R01845, EC 3.1.3.37). Catalysed by sedoheptulose-bisphosphatase: 504117.20, 506619.10.
(11) Sedoheptulose 7-phosphate + D-Glyceraldehyde 3-phosphate <=> D-Ribose 5-phosphate + D-Xylulose 5-phosphate. Reaction R01641 (511903.120), as in step 6 of module M00004.
(12) D-Ribose 5-phosphate <=> D-Ribulose 5-phosphate. Reaction R01056 (508601.119, 509199.24), as in step 5 of module M00004.
(13) From the product of step 11: D-Xylulose 5-phosphate <=> D-Ribulose 5-phosphate. Reaction R01529 (507009.30, 509213.70, 510257.30), as in step 4 of module M00004.
(14) D-Ribulose 5-phosphate <=> D-Ribulose 1,5-bisphosphate. Reaction R01523. No gene is listed for this step.

## C4-dicarboxylic acid cycle, NAD - malic enzyme type (module M00171, partly present)
(1) Phosphoenolpyruvate <=> Oxaloacetate. Reaction R00345. No gene is listed for this step.
(2) Oxaloacetate <=> L-Aspartate. L-Aspartate + 2-Oxoglutarate <=> Oxaloacetate + L-Glutamate (R00355, EC 2.6.1.1). Catalysed by aspartate aminotransferase, cytoplasmic: 503679.10, 503841.70; aspartate aminotransferase, mitochondrial: 510945.70.
(3) L-Aspartate <=> Oxaloacetate. Reaction R00355 (503679.10, 503841.70, 510945.70), as in step 2 of module M00171.
(4) Oxaloacetate <=> (S)-Malate. (S)-Malate + NAD+ <=> Oxaloacetate + NADH + H+ (R00342, EC 1.1.1.37). Catalysed by malate dehydrogenase: 506937.10, 510437.40; malate dehydrogenase: 506195.110, 506503.69, 507883.100, 507883.109, 511293.69.
(5) (S)-Malate <=> Pyruvate. Reaction R00214. No gene is listed for this step.
(6) Pyruvate <=> L-Alanine. L-Alanine + 2-Oxoglutarate <=> Pyruvate + L-Glutamate (R00258, EC 2.6.1.2). Catalysed by alanine transaminase: 506529.420, 506529.430, 510889.120, 510889.140.
(7) L-Alanine <=> Pyruvate. Reaction R00258 (506529.420, 506529.430, 510889.120, 510889.140), as in step 6 of module M00171.
(8) Pyruvate <=> Phosphoenolpyruvate. ATP + Pyruvate + Orthophosphate <=> AMP + Phosphoenolpyruvate + Diphosphate (R00206, EC 2.7.9.1). Catalysed by pyruvate, orthophosphate dikinase: 506297.190, 510101.140.

## Further reactions
  Acetyl-CoA <=> Malonyl-CoA. ATP + Acetyl-CoA + HCO3- <=> ADP + Orthophosphate + Malonyl-CoA (R00742, EC 6.4.1.2). Catalysed by acetyl-CoA carboxylase / biotin carboxylase 1: 508369.50.
  3-Hydroxypropionyl-CoA <=> Propenoyl-CoA. 3-Hydroxypropionyl-CoA <=> Propenoyl-CoA + H2O (R03045, EC 4.2.1.17). Catalysed by enoyl-CoA hydratase: 508153.130.
  Succinate <=> Fumarate. Quinone + Succinate <=> Hydroquinone + Fumarate (R02164, EC 1.3.5.1). Catalysed by succinate dehydrogenase (ubiquinone) flavoprotein subunit: 506399.89, 511909.40.
  Fumarate <=> (S)-Malate. (S)-Malate <=> Fumarate + H2O (R01082, EC 4.2.1.2). Catalysed by fumarate hydratase, class I: 507257.60, 507669.10, 509879.40, 510329.270.
  Crotonoyl-CoA <=> (S)-3-Hydroxybutanoyl-CoA. (S)-3-Hydroxybutanoyl-CoA <=> Crotonoyl-CoA + H2O (R03026, EC 4.2.1.17). Catalysed by enoyl-CoA hydratase: 508153.130.
  (S)-3-Hydroxybutanoyl-CoA <=> Acetoacetyl-CoA. (S)-3-Hydroxybutanoyl-CoA + NAD+ <=> Acetoacetyl-CoA + NADH + H+ (R01975, EC 1.1.1.35). Catalysed by 3-hydroxyacyl-CoA dehydrogenase: 509717.90, 510105.240.
  Acetoacetyl-CoA <=> Acetyl-CoA. 2 Acetyl-CoA <=> CoA + Acetoacetyl-CoA (R00238, EC 2.3.1.16, 2.3.1.9). Catalysed by acetyl-CoA C-acetyltransferase: 511003.60; acetyl-CoA acyltransferase: 509463.30, 510507.20, 511389.150.
  2-Oxoglutarate <=> Isocitrate. Isocitrate + NADP+ <=> 2-Oxoglutarate + CO2 + NADPH + H+ (R00267, EC 1.1.1.42). Catalysed by isocitrate dehydrogenase: 506925.319, 511575.60.
  Isocitrate <=> cis-Aconitate. Isocitrate <=> cis-Aconitate + H2O (R01900, EC 4.2.1.3). Catalysed by aconitate hydratase: 511277.290.
  cis-Aconitate <=> Citrate. Citrate <=> cis-Aconitate + H2O (R01325, EC 4.2.1.3). Catalysed by aconitate hydratase: 511277.290.
  Oxaloacetate + Acetyl-CoA <=> Citrate. Citrate + CoA <=> Acetyl-CoA + H2O + Oxaloacetate (R00351, EC 2.3.3.1). Catalysed by citrate synthase: 509801.30, 511277.110.
  Isocitrate <=> Oxalosuccinate. Isocitrate + NADP+ <=> Oxalosuccinate + NADPH + H+ (R01899, EC 1.1.1.42). Catalysed by isocitrate dehydrogenase: 506925.319, 511575.60.
  Oxalosuccinate <=> 2-Oxoglutarate. Oxalosuccinate <=> 2-Oxoglutarate + CO2 (R00268, EC 1.1.1.42). Catalysed by isocitrate dehydrogenase: 506925.319, 511575.60.
  2-Oxoglutarate <=> L-Glutamate. L-Glutamate + NADP+ + H2O <=> 2-Oxoglutarate + Ammonia + NADPH + H+ (R00248, EC 1.4.1.4). Catalysed by glutamate dehydrogenase (NADP+): 507875.20, 508111.30.
  5-Oxopentanoate <=> Glutarate. 5-Oxopentanoate + NAD+ + H2O <=> Glutarate + NADH + H+ (R02401, EC 1.2.1.20). Catalysed by succinate-semialdehyde dehydrogenase / glutarate-semialdehyde dehydrogenase: 507641.60.
  Glutaryl-CoA <=> Crotonoyl-CoA. Glutaryl-CoA + Electron-transferring flavoprotein <=> Crotonoyl-CoA + Reduced electron-transferring flavoprotein + CO2 (R02488, EC 1.3.8.6). Catalysed by glutaryl-CoA dehydrogenase: 508951.40, 510121.40.
  Glycine <=> L-Serine. 5,10-Methylenetetrahydrofolate + Glycine + H2O <=> Tetrahydrofolate + L-Serine (R00945, EC 2.1.2.1). Catalysed by glycine hydroxymethyltransferase: 509937.150, 510407.90.
  2-Phospho-D-glycerate <=> Phosphoenolpyruvate. 2-Phospho-D-glycerate <=> Phosphoenolpyruvate + H2O (R00658, EC 4.2.1.11). Catalysed by enolase 1/2/3: 504105.140, 511029.10, 511529.90.
  5-Carboxy-2-pentenoyl-CoA <=> (3S)-3-Hydroxyadipyl-CoA. 5-Carboxy-2-pentenoyl-CoA + H2O <=> (3S)-3-Hydroxyadipyl-CoA (R06942, EC 4.2.1.17). Catalysed by enoyl-CoA hydratase: 508153.130.
  (3S)-3-Hydroxyadipyl-CoA <=> 3-Oxoadipyl-CoA. (3S)-3-Hydroxyadipyl-CoA + NAD+ <=> 3-Oxoadipyl-CoA + NADH + H+ (R06941, EC 1.1.1.35). Catalysed by 3-hydroxyacyl-CoA dehydrogenase: 509717.90, 510105.240.
  3-Oxoadipyl-CoA <=> Succinyl-CoA. Succinyl-CoA + Acetyl-CoA <=> CoA + 3-Oxoadipyl-CoA (R00829, EC 2.3.1.16). Catalysed by acetyl-CoA acyltransferase: 509463.30, 510507.20, 511389.150.
  Acetate <=> Acetyl-CoA. ATP + Acetate + CoA <=> AMP + Diphosphate + Acetyl-CoA (R00235, EC 6.2.1.1). Catalysed by acetyl-CoA synthetase: 504427.110, 509331.30.
  Formate + Tetrahydrofolate <=> 10-Formyltetrahydrofolate. Tetrahydrofolate + Formate + ATP <=> ADP + Orthophosphate + 10-Formyltetrahydrofolate (R00943, EC 6.3.4.3). Catalysed by methylenetetrahydrofolate dehydrogenase (NADP+) / methenyltetrahydrofolate cyclohydrolase / formyltetrahydrofolate synthetase: 511741.50.
  10-Formyltetrahydrofolate <=> 5,10-Methenyltetrahydrofolate. 5,10-Methenyltetrahydrofolate + H2O <=> 10-Formyltetrahydrofolate + H+ (R01655, EC 3.5.4.9). Catalysed by methylenetetrahydrofolate dehydrogenase (NADP+) / methenyltetrahydrofolate cyclohydrolase / formyltetrahydrofolate synthetase: 511741.50.
  5,10-Methenyltetrahydrofolate <=> 5,10-Methylenetetrahydrofolate. 5,10-Methylenetetrahydrofolate + NADP+ <=> 5,10-Methenyltetrahydrofolate + NADPH (R01220, EC 1.5.1.5). Catalysed by methylenetetrahydrofolate dehydrogenase (NADP+) / methenyltetrahydrofolate cyclohydrolase / formyltetrahydrofolate synthetase: 511741.50.
  (2R)-3-Sulfolactate <=> 3-Sulfopyruvate. (2R)-3-Sulfolactate + NAD+ <=> 3-Sulfopyruvate + NADH + H+ (R07136, EC 1.1.1.37). Catalysed by malate dehydrogenase: 506937.10, 510437.40; malate dehydrogenase: 506195.110, 506503.69, 507883.100, 507883.109, 511293.69.
  Glycerone <=> Glycerone phosphate. ATP + Glycerone <=> ADP + Glycerone phosphate (R01011, EC 2.7.1.29). Catalysed by triose/dihydroxyacetone kinase / FAD-AMP lyase (cyclizing): 507011.200.
  D-Fructose 6-phosphate <=> D-Fructose 1,6-bisphosphate. ATP + D-Fructose 6-phosphate <=> ADP + D-Fructose 1,6-bisphosphate (R00756, EC 2.7.1.11). Catalysed by 6-phosphofructokinase 1: 508153.340.
  Oxaloacetate <=> Phosphoenolpyruvate. ATP + Oxaloacetate <=> ADP + Phosphoenolpyruvate + CO2 (R00341, EC 4.1.1.49). Catalysed by phosphoenolpyruvate carboxykinase (ATP): 507547.90, 508441.20.
  Acetaldehyde <=> Acetate. Acetaldehyde + NAD+ + H2O <=> Acetate + NADH + H+ (R00710, EC 1.2.1.3). Catalysed by aldehyde dehydrogenase (NAD+): 507023.120, 511751.120.
  Succinate <=> Succinyl-CoA. ITP + Succinate + CoA <=> IDP + Orthophosphate + Succinyl-CoA (R00727, EC 6.2.1.4). Catalysed by succinyl-CoA synthetase alpha subunit: 508479.340; succinyl-CoA synthetase beta subunit: 507681.20, 507767.10.
  Pyruvate <=> Phosphoenolpyruvate. ATP + Pyruvate <=> ADP + Phosphoenolpyruvate (R00200, EC 2.7.1.40). Catalysed by pyruvate kinase: 507993.390, 511281.60.
  Phosphoenolpyruvate <=> 3-Phosphonopyruvate (R00661, EC 5.4.2.9). Catalysed by phosphoenolpyruvate phosphomutase: 508851.189, 511589.140.
  3-Phosphonopyruvate <=> Phosphonoacetaldehyde. 3-Phosphonopyruvate <=> Phosphonoacetaldehyde + CO2 (R04053, EC 4.1.1.82). Catalysed by phosphonopyruvate decarboxylase: 505965.50.
  Pyruvate <=> Acetyl-CoA. Pyruvate + CoA + NAD+ <=> Acetyl-CoA + CO2 + NADH + H+ (R00209, EC 1.2.1.104). Catalysed by pyruvate dehydrogenase E1 component subunit alpha: 507831.70, 511261.160; pyruvate dehydrogenase E1 component subunit beta: 510091.80, 510421.320; dihydrolipoyl dehydrogenase: 506701.10, 507089.270, 507757.60, 507757.70, 508933.10, 508933.20, 509379.10, 511025.110; pyruvate dehydrogenase E2 component (dihydrolipoyllysine-residue acetyltransferase): 509717.20, 510105.170, 511367.70.
  Pyruvate + Succinate semialdehyde <=> 2,4-Dihydroxyhept-2-enedioate. Succinate semialdehyde + Pyruvate <=> 2,4-Dihydroxyhept-2-enedioate (R01647, EC 4.1.2.52). Catalysed by 4-hydroxy-2-oxoheptanedioate aldolase: 507081.130.
  Succinate semialdehyde <=> Succinate. Succinate semialdehyde + NAD+ + H2O <=> Succinate + NADH + H+ (R00713, EC 1.2.1.16). Catalysed by succinate-semialdehyde dehydrogenase / glutarate-semialdehyde dehydrogenase: 507641.60.
  Succinate semialdehyde <=> Succinate. Succinate semialdehyde + NADP+ + H2O <=> Succinate + NADPH + H+ (R00714, EC 1.2.1.16, 1.2.1.79). Catalysed by succinate-semialdehyde dehydrogenase / glutarate-semialdehyde dehydrogenase: 507641.60.
  2-Oxoglutarate <=> Succinyl-CoA. 2-Oxoglutarate + CoA + NAD+ <=> Succinyl-CoA + CO2 + NADH + H+ (R08549, EC 1.2.1.105). Catalysed by 2-oxoglutarate dehydrogenase E1 component: 506337.70, 510717.30, 510797.10; dihydrolipoyl dehydrogenase: 506701.10, 507089.270, 507757.60, 507757.70, 508933.10, 508933.20, 509379.10, 511025.110; 2-oxoglutarate dehydrogenase E2 component (dihydrolipoamide succinyltransferase): 503935.20, 506025.60.
  L-Glutamate <=> L-Glutamyl-tRNA(Glu). tRNA(Glu) + L-Glutamate + ATP <=> L-Glutamyl-tRNA(Glu) + Diphosphate + AMP (R05578, EC 6.1.1.17). Catalysed by glutamyl-tRNA synthetase: 506831.70, 511731.60.
  D-Ribose 5-phosphate <=> 5-Phospho-alpha-D-ribose 1-diphosphate. ATP + D-Ribose 5-phosphate <=> AMP + 5-Phospho-alpha-D-ribose 1-diphosphate (R01049, EC 2.7.6.1). Catalysed by ribose-phosphate pyrophosphokinase: 506321.310, 506839.80, 507773.60, 507809.30, 508717.30, 510431.250, 511661.90.
  L-Serine <=> O-Acetyl-L-serine. L-Serine + Acetyl-CoA <=> O-Acetyl-L-serine + CoA (R00586, EC 2.3.1.30). Catalysed by serine O-acetyltransferase: 504013.40, 510879.80.
  Hydrogen sulfide + O-Acetyl-L-serine <=> Acetate + L-Cysteine. O-Acetyl-L-serine + Hydrogen sulfide <=> L-Cysteine + Acetate (R00897, EC 2.5.1.47). Catalysed by cysteine synthase: 507165.50, 507793.20.
  L-Serine <=> 5,10-Methylenetetrahydromethanopterin. L-Serine + 5,6,7,8-Tetrahydromethanopterin <=> 5,10-Methylenetetrahydromethanopterin + Glycine + H2O (R09099, EC 2.1.2.1). Catalysed by glycine hydroxymethyltransferase: 509937.150, 510407.90.
  2-Phospho-D-glycerate <=> 3-Phospho-D-glycerate (R01518, EC 5.4.2.12). Catalysed by 2,3-bisphosphoglycerate-independent phosphoglycerate mutase: 506247.330.
  alpha-D-Glucose 6-phosphate <=> beta-D-Fructose 6-phosphate (R02740, EC 5.3.1.9). Catalysed by glucose-6-phosphate isomerase: 506529.508, 510889.221.
  3-Oxopimeloyl-CoA <=> Glutaryl-CoA. 3-Oxopimeloyl-CoA + CoA <=> Glutaryl-CoA + Acetyl-CoA (R05586, EC 2.3.1.16). Catalysed by acetyl-CoA acyltransferase: 509463.30, 510507.20, 511389.150.
  Ammonia <=> L-Glutamine. ATP + L-Glutamate + Ammonia <=> ADP + Orthophosphate + L-Glutamine (R00253, EC 6.3.1.2). Catalysed by glutamine synthetase: 503405.10, 508175.370.
  Thiosulfate <=> Sulfite. Thiosulfate + Cyanide ion <=> Sulfite + Thiocyanate (R01931, EC 2.8.1.1). Catalysed by thiosulfate/3-mercaptopyruvate sulfurtransferase: 508173.40.
  D-Glucose 1-phosphate <=> UDP-glucose. UTP + D-Glucose 1-phosphate <=> Diphosphate + UDP-glucose (R00289, EC 2.7.7.64, 2.7.7.9). Catalysed by UTP--glucose-1-phosphate uridylyltransferase: 503521.50, 506359.60; UDP-sugar pyrophosphorylase: 503493.10, 511761.10.
  UDP-glucose <=> UDP-glucuronate. UDP-glucose + H2O + 2 NAD+ <=> UDP-glucuronate + 2 NADH + 2 H+ (R00286, EC 1.1.1.22). Catalysed by UDPglucose 6-dehydrogenase: 509715.90, 510105.100.
  Ethanol <=> Acetaldehyde. Ethanol + NADP+ <=> Acetaldehyde + NADPH + H+ (R00746, EC 1.1.1.2). Catalysed by alcohol dehydrogenase (NADP+): 504425.60.
  D-Fructose 1-phosphate <=> Glycerone phosphate. D-Fructose 1-phosphate <=> Glycerone phosphate + D-Glyceraldehyde (R02568, EC 4.1.2.13). Catalysed by fructose-bisphosphate aldolase, class I: 504163.40, 504163.50, 510301.10, 510301.20.
  alpha-D-Glucose <=> beta-D-Glucose (R01602, EC 5.1.3.3). Catalysed by aldose 1-epimerase: 504425.90, 509331.180.
  beta-D-Glucose <=> beta-D-Glucose 6-phosphate. ATP + beta-D-Glucose <=> ADP + beta-D-Glucose 6-phosphate (R01600, EC 2.7.1.1, 2.7.1.2). Catalysed by hexokinase: 508951.20, 510121.20; glucokinase: 510187.100.
  alpha-D-Glucose <=> alpha-D-Glucose 6-phosphate. ATP + alpha-D-Glucose <=> ADP + alpha-D-Glucose 6-phosphate (R01786, EC 2.7.1.1, 2.7.1.2). Catalysed by hexokinase: 508951.20, 510121.20; glucokinase: 510187.100.
  D-Glucose 1-phosphate <=> alpha-D-Glucose 6-phosphate (R00959, EC 5.4.2.2). Catalysed by phosphoglucomutase: 506405.10, 508637.90, 511911.130.
  Benzoyl phosphate <=> Benzoate. Benzoyl phosphate + H2O <=> Benzoate + Orthophosphate (R01421, EC 3.6.1.7). Catalysed by acylphosphatase: 504047.34.
  D-Glucuronate 1-phosphate <=> UDP-glucuronate. UTP + D-Glucuronate 1-phosphate <=> Diphosphate + UDP-glucuronate (R01381, EC 2.7.7.64). Catalysed by UDP-sugar pyrophosphorylase: 503493.10, 511761.10.
  L-Homoserine <=> O-Phospho-L-homoserine. ATP + L-Homoserine <=> ADP + O-Phospho-L-homoserine (R01771, EC 2.7.1.39). Catalysed by homoserine kinase: 503597.10, 509167.150.
  O-Phospho-L-homoserine <=> L-Threonine. O-Phospho-L-homoserine + H2O <=> L-Threonine + Orthophosphate (R01466, EC 4.2.3.1). Catalysed by threonine synthase: 504213.80, 508857.160.
  6-Hydroxyhexanoic acid <=> Adipate semialdehyde. 6-Hydroxyhexanoic acid + NADP+ <=> Adipate semialdehyde + NADPH + H+ (R05231, EC 1.1.1.2). Catalysed by alcohol dehydrogenase (NADP+): 504425.60.
  D-Allose 6-phosphate <=> D-Allulose 6-phosphate (R09030, EC 5.3.1.6). Catalysed by ribose 5-phosphate isomerase B: 508601.119, 509199.24.
  3-Hydroxy-3-(4-methylpent-3-en-1-yl)glutaryl-CoA <=> 7-Methyl-3-oxo-6-octenoyl-CoA. 3-Hydroxy-3-(4-methylpent-3-en-1-yl)glutaryl-CoA <=> 7-Methyl-3-oxo-6-octenoyl-CoA + Acetate (R08090, EC 4.1.3.4). Catalysed by hydroxymethylglutaryl-CoA lyase: 506635.80, 508027.129, 508029.10.
  7-Methyl-3-oxo-6-octenoyl-CoA <=> 5-Methylhex-4-enoyl-CoA + Acetyl-CoA. 7-Methyl-3-oxo-6-octenoyl-CoA + CoA <=> 5-Methylhex-4-enoyl-CoA + Acetyl-CoA (R08091, EC 2.3.1.16). Catalysed by acetyl-CoA acyltransferase: 509463.30, 510507.20, 511389.150.
  3-Hydroxy-5-methylhex-4-enoyl-CoA <=> 5-Methyl-3-oxo-4-hexenoyl-CoA. 3-Hydroxy-5-methylhex-4-enoyl-CoA + NAD+ <=> 5-Methyl-3-oxo-4-hexenoyl-CoA + NADH + H+ (R08094, EC 1.1.1.35). Catalysed by 3-hydroxyacyl-CoA dehydrogenase: 509717.90, 510105.240.
  5-Methyl-3-oxo-4-hexenoyl-CoA <=> 3-Methylcrotonyl-CoA. 5-Methyl-3-oxo-4-hexenoyl-CoA + CoA <=> 3-Methylcrotonyl-CoA + Acetyl-CoA (R08095, EC 2.3.1.16). Catalysed by acetyl-CoA acyltransferase: 509463.30, 510507.20, 511389.150.
  Chloroacetaldehyde <=> Chloroacetic acid. Chloroacetaldehyde + NAD+ + H2O <=> Chloroacetic acid + NADH + H+ (R05286, EC 1.2.1.3). Catalysed by aldehyde dehydrogenase (NAD+): 507023.120, 511751.120.
  trans-3-Chloroallyl aldehyde <=> trans-3-Chloroacrylic acid. trans-3-Chloroallyl aldehyde + H2O <=> trans-3-Chloroacrylic acid + 2 H+ (R05237, EC 1.2.1.3). Catalysed by aldehyde dehydrogenase (NAD+): 507023.120, 511751.120.
  cis-3-Chloroallyl aldehyde <=> cis-3-Chloroacrylic acid. cis-3-Chloroallyl aldehyde + H2O <=> cis-3-Chloroacrylic acid + 2 H+ (R05238, EC 1.2.1.3). Catalysed by aldehyde dehydrogenase (NAD+): 507023.120, 511751.120.
  Benzoylacetyl-CoA <=> Benzoyl-CoA. Benzoylacetyl-CoA + CoA <=> Benzoyl-CoA + Acetyl-CoA (R05506, EC 2.3.1.16). Catalysed by acetyl-CoA acyltransferase: 509463.30, 510507.20, 511389.150.
  Phenylacetonitrile <=> Phenylacetic acid. Phenylacetonitrile + 2 H2O <=> Phenylacetic acid + Ammonia (R07855, EC 3.5.5.1). Catalysed by nitrilase: 510039.40.
  Benzonitrile <=> Benzoate. Benzonitrile + 2 H2O <=> Benzoate + Ammonia (R05591, EC 3.5.5.1). Catalysed by nitrilase: 510039.40.
  3,24-Dioxocholest-4-en-26-oyl-CoA <=> 3-Oxochol-4-en-24-oyl-CoA. 3,24-Dioxocholest-4-en-26-oyl-CoA + CoA <=> 3-Oxochol-4-en-24-oyl-CoA + Propanoyl-CoA (R13467, EC 2.3.1.16). Catalysed by acetyl-CoA acyltransferase: 509463.30, 510507.20, 511389.150.
  3,22-Dioxochol-4-en-24-oyl-CoA <=> 3-Oxopregnene-20-carboxyl-CoA. 3,22-Dioxochol-4-en-24-oyl-CoA + CoA <=> 3-Oxopregnene-20-carboxyl-CoA + Acetyl-CoA (R13471, EC 2.3.1.16). Catalysed by acetyl-CoA acyltransferase: 509463.30, 510507.20, 511389.150.
  3-[(3aS,4S,5R,7aS)-5-Hydroxy-7a-methyl-1-oxooctahydro-1H-inden-4-yl]-3-oxopropanoyl-CoA <=> (3aS,4S,5R,7aS)-5-Hydroxy-7a-methyl-1-oxooctahydro-1H-indene-4-carboxyl-CoA + Acetyl-CoA. 3-[(3aS,4S,5R,7aS)-5-Hydroxy-7a-methyl-1-oxooctahydro-1H-inden-4-yl]-3-oxopropanoyl-CoA + CoA <=> (3aS,4S,5R,7aS)-5-Hydroxy-7a-methyl-1-oxooctahydro-1H-indene-4-carboxyl-CoA + Acetyl-CoA (R13479, EC 2.3.1.16). Catalysed by acetyl-CoA acyltransferase: 509463.30, 510507.20, 511389.150.
  9-Carboxy-6-methyl-3,7-dioxononanoyl-CoA <=> 7-Carboxy-4-methyl-5-oxoheptanoyl-CoA. 9-Carboxy-6-methyl-3,7-dioxononanoyl-CoA + CoA <=> 7-Carboxy-4-methyl-5-oxoheptanoyl-CoA + Acetyl-CoA (R13483, EC 2.3.1.16). Catalysed by acetyl-CoA acyltransferase: 509463.30, 510507.20, 511389.150.

## Modules complete in this genome
  Pentose phosphate pathway (Pentose phosphate cycle) (M00004)
  Pentose phosphate pathway, oxidative phase, glucose-6P => ribulose-5P (M00006)
  Pentose phosphate pathway, non-oxidative phase, fructose-6P => ribose-5P (M00007)
